Pseudomonas_aeruginosa_F30658_SEED_model (liaochen1988/Source_code_for_Pseudomonas_Metabolomics_Paper): Folate biosynthesis
Organism: Pseudomonas aeruginosa
13 reactions and 14 genes.
The model file names no subsystems; reactions are grouped by the subsystem or pathway that their identifiers have in BiGG, VMH, KEGG or MetaCyc, so a group may be only a fragment of its pathway.

- L-Glutamine + Chorismate <-> L-Glutamate + ADC in the cytosol_0. chorismate:L-glutamine aminotransferase (EC 2.6.1.85), encoded by fig|287.6614.peg.678 or fig|287.6614.peg.678 or fig|287.6614.peg.3991.
- ATP + L-Glutamate + Dihydropteroate -> ADP + Phosphate + H+ + Dihydrofolate in the cytosol_0. 7,8-dihydropteroate:L-glutamate ligase (ADP-forming) (EC 6.3.2.12, 6.3.2.17), encoded by fig|287.6614.peg.2060 and fig|287.6614.peg.2060.
- ATP + L-Glutamate + Tetrahydrofolate -> ADP + Phosphate + H+ + THF-L-glutamate in the cytosol_0. Tetrahydrofolate:L-glutamate gamma-ligase (ADP-forming) (EC 6.3.2.17), encoded by fig|287.6614.peg.2060 and fig|287.6614.peg.2060.
- ADC -> Pyruvate + H+ + ABEE in the cytosol_0. 4-amino-4-deoxychorismate pyruvate-lyase (EC 4.1.3.38), encoded by fig|287.6614.peg.2258.
- ABEE + 2-Amino-4-hydroxy-6-hydroxymethyl-7-8-dihydropteridinediphosphate -> PPi + H+ + Dihydropteroate in the cytosol_0. 2 amino 4 hydroxy 6 hydroxymethyl 7 8 dihydropteridine diphosphate 4 aminobenzoate 2 amino 4 hydroxydihydropteridine 6 methenyltransferase (EC 2.5.1.15), encoded by fig|287.6614.peg.5952 or fig|287.6614.peg.2014.
- ABEE + 6-hydroxymethyl dihydropterin <-> H2O + Dihydropteroate in the cytosol_0. 2 amino 4 hydroxy 6 hydroxymethyl 7 8 dihydropteridine 4 aminobenzoate 2 amino 4 hydroxydihydropteridine 6 methenyltransferase (EC 2.5.1.15), encoded by fig|287.6614.peg.5952 or fig|287.6614.peg.2014.
- H2O + GTP -> Formamidopyrimidine nucleoside triphosphate in the cytosol_0. GTP 8 9 hydrolase (EC 3.5.4.16), encoded by (fig|287.6614.peg.1660 or fig|287.6614.peg.4079) or fig|287.6614.peg.6921.
- H2O + Formamidopyrimidine nucleoside triphosphate <-> Formate + H+ + 2,5-Diaminopyrimidine nucleoside triphosphate in the cytosol_0. formamidopyrimidine nucleoside triphosphate amidohydrolase (EC 3.5.4.16), encoded by (fig|287.6614.peg.1660 or fig|287.6614.peg.4079) or fig|287.6614.peg.6921.
- 2,5-Diaminopyrimidine nucleoside triphosphate <-> 2,5-Diamino-6-(5'-triphosphoryl-3',4'-trihydroxy-2'-oxopentyl)- amino-4-oxopyrimidine in the cytosol_0. 2 5 Diaminopyrimidine nucleoside triphosphate mutase (EC 3.5.4.16), encoded by (fig|287.6614.peg.4079 or fig|287.6614.peg.1660) or fig|287.6614.peg.6921.
- 2,5-Diamino-6-(5'-triphosphoryl-3',4'-trihydroxy-2'-oxopentyl)- amino-4-oxopyrimidine -> H2O + 7,8-Dihydroneopterin 3'-triphosphate in the cytosol_0. 2 Amino 4 hydroxy 6 erythro 1 2 3 trihydroxypropyl dihydropteridine triphosphate hydrolase (EC 3.5.4.16), encoded by (fig|287.6614.peg.1660 or fig|287.6614.peg.4079) or fig|287.6614.peg.6921.
- 3 H2O + 7,8-Dihydroneopterin 3'-triphosphate -> 3 Phosphate + 3 H+ + Dihydroneopterin in the cytosol_0. 2 Amino 4 hydroxy 6 erythro 1 2 3 trihydroxypropyl dihydropteridine triphosphate phosphohydrolase alkaline optimum (EC 3.1.3.1), encoded by fig|287.6614.peg.1810 or fig|287.6614.peg.5581.
- Dihydroneopterin <-> Glycolaldehyde + 6-hydroxymethyl dihydropterin in the cytosol_0. 2 amino 4 hydroxy 6 D erythro 1 2 3 trihydroxypropyl 7 8 dihydropteridine glycolaldehyde lyase (EC 4.1.2.25), encoded by fig|287.6614.peg.626.
- ATP + 6-hydroxymethyl dihydropterin <-> AMP + H+ + 2-Amino-4-hydroxy-6-hydroxymethyl-7-8-dihydropteridinediphosphate in the cytosol_0. ATP 2 amino 4 hydroxy 6 hydroxymethyl 7 8 dihydropteridine 6 pyrophosphotransferase (EC 2.7.6.3), encoded by fig|287.6614.peg.627 or fig|287.6614.peg.5929.